E. coli iJR904 (bioasp/meneco-pp), a genome-scale metabolic model of an organism or community that the file does not name: subsystems with one or two reactions
The model file names no subsystems; reactions are grouped by the subsystem or pathway that their identifiers have in BiGG, VMH, KEGG or MetaCyc, so a group may be only a fragment of its pathway.

- acon-T <-> acon-C in the cytosol. Aconitate isomerase (spontaneous) (EC 5.3.3.7), no gene assigned.
- acon-T + S-Adenosyl-L-methionine -> E-3-carboxy-2-pentenedioate 6-methyl ester + S-Adenosyl-L-homocysteine in the cytosol. Trans-aconitate methyltransferase (EC 2.1.1.144), no gene assigned.
Subsystem: Alternate Carbon

- ATP C10H12N5O13P3 + H2O -> ADP C10H12N5O10P2 + H+ + Phosphate in the cytosol. ATP maintenance requirement (EC 3.6.1.15, 3.6.1.3, 3.6.1.5), no gene assigned.
- ATP C10H12N5O13P3 + H2O -> ADP C10H12N5O10P2 + H+ + Phosphate in the cytosol. Nucleoside-triphosphatase (ATP) (EC 3.6.1.15, 3.6.1.3, 3.6.1.5), no gene assigned.
Subsystem: Biomass and maintenance functions

- Betaine aldehyde + H2O + NAD+ -> 2 H+ + Glycine betaine + NADH in the cytosol. Betaine-aldehyde dehydrogenase (EC 1.2.1.8), no gene assigned.
Subsystem: Glycine, serine and threonine metabolism

- Betaine aldehyde + H2O + NADP+ -> 2 H+ + NADPH + Glycine betaine in the cytosol. Betaine-aldehyde dehydrogenase (EC 1.2.1.8), no gene assigned.
Subsystem: Alternate Carbon and Nitrogen source, Amines and Polyamines Metabolism

- Hydrogen cyanide + Thiosulfate -> Sulfite + Thiocyanate + H+ in the cytosol. Cyanide sulfurtransferase (EC 2.8.1.1), no gene assigned.
Subsystem: Sulfite metabolism

- CO2 + H2O <-> H+ + Bicarbonate in the cytosol. HCO3 equilibration reaction (EC 4.2.1.1), no gene assigned.
Subsystem: Butanoate metabolism

- Hexadecenoyl-CoA (n-C16:1CoA) -> Trans-Hexadec-2-enoyl-CoA in the cytosol. HDCOAI, no gene assigned.
Subsystem: Fatty acid oxidation

- Chorismate -> Isochorismate in the cytosol. ICHORSi, no gene assigned.
Subsystem: Ubiquinone and other terpenoid-quinone biosynthesis

- Cis-2-Methylaconitate + H2O -> Methylisocitrate in the cytosol. MICITD, no gene assigned.
Subsystem: Propanoate metabolism

- ATP C10H12N5O13P3 + Diphosphate <-> ADP C10H12N5O10P2 + Inorganic triphosphate in the cytosol. PPK2r, no gene assigned.
- ATP C10H12N5O13P3 + Phosphate <-> ADP C10H12N5O10P2 + Diphosphate in the cytosol. PPKr, no gene assigned.
Subsystem: Respiration

- 2 H+ + 2 Superoxide anion -> Hydrogen peroxide + O2 in the cytosol. Superoxide dismutase (EC 1.15.1.1), no gene assigned.
Subsystem: ROS Detoxification

- 5 H+ + 3 NADPH + Sulfite -> Hydrogen sulfide + 3 NADP+ + 3 H2O in the cytosol. SULRi, no gene assigned.
Subsystem: Sulfur metabolism

- Hydrogen peroxide + Reduced thioredoxin -> 2 H2O + Oxidized thioredoxin in the cytosol. Hydrogen peroxide reductase (thioredoxin) (EC 1.11.1.15, 1.11.1.16), no gene assigned.
Subsystem: Cofactor and Prosthetic Group Metabolism

- athr-L -> Acetaldehyde + Glycine in the cytosol. THRA2i, no gene assigned.
- thr-L -> Acetaldehyde + Glycine in the cytosol. THRAi, no gene assigned.
Subsystem: Glycine, serine, alanine, and threonine metabolism

- 2 H2O + O2 + Urate C5H4N4O3 -> CO2 + Hydrogen peroxide + Allantoin in the cytosol. Uricase (EC 1.7.3.3), no gene assigned.
Subsystem: Nucleotides and nucleic acids